One subsystem of Th17_Cell_SpecificModel (HelikarLab/COMO), a genome-scale metabolic model of Homo sapiens: 8 reactions and 45 genes.

1. ATP synthase (four protons for one ATP)
   ADP [mitochondrion] + 4 H+ [mitochondrial intermembrane space] + Orthophosphate [mitochondrion] → ATP [mitochondrion] + H2O [mitochondrion] + 3 H+ [mitochondrion]
   Genes: (((ATP5F1D) and (ATP5F1A) and (ATP5F1B) and (ATP5F1C) and (ATP5F1E))) and (((ATP5MG) and (NSF) and (ATP5PD) and (ATP5MF) and (ATP5PF) and (ATP5MC1) and (ATP5ME) and (ATP5PB)) or ((ATP5MC3) and (NSF) and (ATP5PB) and (ATP5PD) and (ATP5ME) and (ATP5MG) and (ATP5MF) and (ATP5PF)) or ((NSF) and (ATP5PB) and (ATP5PD) and (ATP5ME) and (ATP5MG) and (ATP5MC2) and (ATP5MF) and (ATP5PF)))

2. Complex Ii Reaction for Respiratory Chain
   FADH2 + Ubiquinone-10 → FAD + Ubiquinol-10  (mitochondrion)
   Genes: ((ETFDH) and (ETFB) and (ETFA)) or ((ETFB) and (ETFA))

3. Glycerophosphate Shuttle for Trasnfer of Reducing Equivalents
   FAD + Glycerol 3-Phosphate → Dihydroxyacetone Phosphate + FADH2  (mitochondrion)

4. Inorganic Diphosphatase, EC 3.6.1.1
   H2O + Diphosphate → H+ + 2 Orthophosphate  (cytoplasm)
   Genes: PPA1 or LHPP

5. Inorganic Diphosphatase, EC 3.6.1.1
   H2O + Diphosphate → H+ + 2 Orthophosphate  (mitochondrion)
   Genes: PPA2

6. Sn-Glycerol-3-Phosphate: (Acceptor) 2-Oxidoreductase, EC 1.1.5.3
   Glycerol 3-Phosphate [cytoplasm] + Ubiquinone-10 [mitochondrion] → Dihydroxyacetone Phosphate [cytoplasm] + Ubiquinol-10 [mitochondrion]
   Genes: GPD2

7. CYOOm2i
   4 Ferrocytochrome C [mitochondrion] + 8 H+ [mitochondrion] + Oxygen [mitochondrion] → 4 Ferricytochrome C [mitochondrion] + 2 H2O [mitochondrion] + 4 H+ [mitochondrial intermembrane space]
   Genes: (UQCRC1) and (UQCRH) and (MT-CYB) and (UQCR11) and (UQCR10) and (UQCRC2) and (CYC1) and (UQCRFS1) and (UQCRQ) and (UQCRB) and (COX6A1) and (COX7A2) and (COX6B1) and (COX7C) and (COX4I1) and (COX7B) and (COX5B) and (COX6A2) and (COX6C) and (COX7B2) and (COX8A) and (COX5A) and (COX8C)

8. CYOR u10mi
   2 Ferricytochrome C [mitochondrion] + 2 H+ [mitochondrion] + Ubiquinol-10 [mitochondrion] → 2 Ferrocytochrome C [mitochondrion] + 4 H+ [mitochondrial intermembrane space] + Ubiquinone-10 [mitochondrion]
   Genes: (UQCRC1) and (UQCRH) and (MT-CYB) and (UQCR10) and (UQCR11) and (UQCRC2) and (UQCRFS1) and (CYC1) and (UQCRQ) and (UQCRB)

Subsystem: Oxidative phosphorylation